# Microbial metabolism in diverse environments - Streptomyces vietnamensis (part 2 of 2)
KEGG pathway svt01120
Organism: Streptomyces vietnamensis (Prokaryotes > Bacteria > Actinomycetota > Streptomyces)
Genes are placed on KEGG's reference pathway by orthology. The organism may not use every step.

Further reactions:
- L-Glutamate <=> L-Glutamyl-tRNA(Glu). tRNA(Glu) + L-Glutamate + ATP <=> L-Glutamyl-tRNA(Glu) + Diphosphate + AMP (R05578, EC 6.1.1.17). Catalysed by glutamyl-tRNA synthetase: SVTN_26920, SVTN_27880, SVTN_33490.
- L-Glutamyl-tRNA(Glu) <=> (S)-4-Amino-5-oxopentanoate. L-Glutamyl-tRNA(Glu) + NADPH + H+ <=> (S)-4-Amino-5-oxopentanoate + tRNA(Glu) + NADP+ (R04109, EC 1.2.1.70). Catalysed by glutamyl-tRNA reductase: SVTN_16555.
- (S)-4-Amino-5-oxopentanoate <=> 5-Aminolevulinate. 5-Aminolevulinate <=> (S)-4-Amino-5-oxopentanoate (R02272, EC 5.4.3.8). Catalysed by glutamate-1-semialdehyde 2,1-aminomutase: SVTN_16420, SVTN_27945, SVTN_36005.
- 5-Aminolevulinate <=> Porphobilinogen. 2 5-Aminolevulinate <=> Porphobilinogen + 2 H2O (R00036, EC 4.2.1.24). Catalysed by porphobilinogen synthase: SVTN_16540, SVTN_27930.
- Porphobilinogen <=> Hydroxymethylbilane. 4 Porphobilinogen + H2O <=> Hydroxymethylbilane + 4 Ammonia (R00084, EC 2.5.1.61). Catalysed by hydroxymethylbilane synthase: SVTN_16550.
- Hydroxymethylbilane <=> Uroporphyrinogen III. Hydroxymethylbilane <=> Uroporphyrinogen III + H2O (R03165, EC 4.2.1.75). Catalysed by uroporphyrinogen-III synthase: SVTN_14510; uroporphyrinogen III methyltransferase / synthase: SVTN_16545.
- Uroporphyrinogen III <=> Precorrin 2. 2 S-Adenosyl-L-methionine + Uroporphyrinogen III <=> 2 S-Adenosyl-L-homocysteine + Precorrin 2 (R03194, EC 2.1.1.107). Catalysed by uroporphyrin-III C-methyltransferase / precorrin-2 dehydrogenase / sirohydrochlorin ferrochelatase: SVTN_07160; uroporphyrinogen III methyltransferase / synthase: SVTN_16545.
- Precorrin 2 <=> Sirohydrochlorin. Precorrin 2 + NAD+ <=> Sirohydrochlorin + NADH + H+ (R03947, EC 1.3.1.76). Catalysed by uroporphyrin-III C-methyltransferase / precorrin-2 dehydrogenase / sirohydrochlorin ferrochelatase: SVTN_07160.
- 3-Phospho-D-glycerate <=> 3-Phosphonooxypyruvate. 3-Phospho-D-glycerate + NAD+ <=> 3-Phosphonooxypyruvate + NADH + H+ (R01513, EC 1.1.1.95). Catalysed by D-3-phosphoglycerate dehydrogenase / 2-oxoglutarate reductase: SVTN_26680.
- D-Fructose 6-phosphate <=> D-Fructose 1,6-bisphosphate. Diphosphate + D-Fructose 6-phosphate <=> Orthophosphate + D-Fructose 1,6-bisphosphate (R00764, EC 2.7.1.90). Catalysed by ATP-dependent phosphofructokinase / diphosphate-dependent phosphofructokinase: SVTN_05520, SVTN_26150.
- D-Ribose 5-phosphate <=> 5-Phospho-alpha-D-ribose 1-diphosphate. ATP + D-Ribose 5-phosphate <=> AMP + 5-Phospho-alpha-D-ribose 1-diphosphate (R01049, EC 2.7.6.1). Catalysed by ribose-phosphate pyrophosphokinase: SVTN_15445.
- Hydrogen sulfide + O-Acetyl-L-serine <=> Acetate + L-Cysteine. O-Acetyl-L-serine + Hydrogen sulfide <=> L-Cysteine + Acetate (R00897, EC 2.5.1.47). Catalysed by cysteine synthase: SVTN_04780.
- L-Serine <=> 5,10-Methylenetetrahydromethanopterin. L-Serine + 5,6,7,8-Tetrahydromethanopterin <=> 5,10-Methylenetetrahydromethanopterin + Glycine + H2O (R09099, EC 2.1.2.1). Catalysed by glycine hydroxymethyltransferase: glyA, SVTN_25855, SVTN_26480, SVTN_37035.
- 2-Phospho-D-glycerate <=> 3-Phospho-D-glycerate (R01518, EC 5.4.2.11). Catalysed by 2,3-bisphosphoglycerate-dependent phosphoglycerate mutase: SVTN_20675.
- alpha-D-Glucose 6-phosphate <=> beta-D-Fructose 6-phosphate (R02740, EC 5.3.1.9). Catalysed by glucose-6-phosphate isomerase: SVTN_09320.
- Homogentisate <=> 4-Maleylacetoacetate. Homogentisate + Oxygen <=> 4-Maleylacetoacetate (R02519, EC 1.13.11.5). Catalysed by homogentisate 1,2-dioxygenase: SVTN_08140.
- Maleylpyruvate <=> 3-Fumarylpyruvate (R03868, EC 5.2.1.4). Catalysed by maleylpyruvate isomerase: SVTN_09415.
- 4-Hydroxybenzoate <=> Phenol. 4-Hydroxybenzoate <=> Phenol + CO2 (R01238, EC 4.1.1.61). Catalysed by flavin prenyltransferase: SVTN_16300.
- 3,4-Dihydroxybenzoate <=> 3-Carboxy-cis,cis-muconate. 3,4-Dihydroxybenzoate + Oxygen <=> 3-Carboxy-cis,cis-muconate (R01631, EC 1.13.11.3). Catalysed by protocatechuate 3,4-dioxygenase, alpha subunit: SVTN_37090; protocatechuate 3,4-dioxygenase, beta subunit: SVTN_37085.
- 4-Hydroxybenzoate <=> 3,4-Dihydroxybenzoate. 4-Hydroxybenzoate + Oxygen + NADPH + H+ <=> 3,4-Dihydroxybenzoate + NADP+ + H2O (R01298, EC 1.14.13.2). Catalysed by p-hydroxybenzoate 3-monooxygenase: SVTN_35190.
- S-(Hydroxymethyl)glutathione <=> S-Formylglutathione. S-(Hydroxymethyl)glutathione + NAD+ <=> S-Formylglutathione + NADH + H+ (R06983, EC 1.1.1.284). Catalysed by S-(hydroxymethyl)glutathione dehydrogenase / alcohol dehydrogenase: SVTN_08075, SVTN_11240, SVTN_37385.
- Methylamine <=> N-Methyl-L-glutamate. Methylamine + L-Glutamate <=> Ammonia + N-Methyl-L-glutamate (R01586, EC 2.1.1.21). Catalysed by methylamine---glutamate N-methyltransferase subunit C: SVTN_01945.
- D-Gluconic acid <=> 6-Phospho-D-gluconate. ATP + D-Gluconic acid <=> ADP + 6-Phospho-D-gluconate (R01737, EC 2.7.1.12). Catalysed by gluconokinase: SVTN_07860.
- L-Aspartate 4-semialdehyde <=> (2S,4S)-4-Hydroxy-2,3,4,5-tetrahydrodipicolinate. L-Aspartate 4-semialdehyde + Pyruvate <=> (2S,4S)-4-Hydroxy-2,3,4,5-tetrahydrodipicolinate + H2O (R10147, EC 4.3.3.7). Catalysed by 4-hydroxy-tetrahydrodipicolinate synthase: SVTN_08050, SVTN_09185, SVTN_27690.
- L-2,4-Diaminobutanoate <=> 1,3-Diaminopropane. L-2,4-Diaminobutanoate <=> 1,3-Diaminopropane + CO2 (R07650, EC 4.1.1.86). Catalysed by L-2,4-diaminobutyrate decarboxylase: SVTN_09685, SVTN_13760.
- Ectoine <=> 5-Hydroxyectoine. Ectoine + 2-Oxoglutarate + Oxygen <=> 5-Hydroxyectoine + Succinate + CO2 (R08050, EC 1.14.11.55). Catalysed by ectoine hydroxylase: SVTN_02540.
- 3-Hydroxypimeloyl-CoA <=> 3-Oxopimeloyl-CoA. 3-Hydroxypimeloyl-CoA + NAD+ <=> 3-Oxopimeloyl-CoA + NADH + H+ (R05305, EC 1.1.1.35). Catalysed by 3-hydroxyacyl-CoA dehydrogenase / enoyl-CoA hydratase / 3-hydroxybutyryl-CoA epimerase: SVTN_31430.
- 3-Oxopimeloyl-CoA <=> Glutaryl-CoA. 3-Oxopimeloyl-CoA + CoA <=> Glutaryl-CoA + Acetyl-CoA (R05586, EC 2.3.1.16). Catalysed by acetyl-CoA acyltransferase: SVTN_11580, SVTN_35815, SVTN_11275, SVTN_29160.
- Xanthine <=> Urate. Xanthine + NAD+ + H2O <=> Urate + NADH + H+ (R02103, EC 1.17.1.4). Catalysed by xanthine dehydrogenase YagR molybdenum-binding subunit: SVTN_00295; xanthine dehydrogenase YagS FAD-binding subunit: SVTN_00290; xanthine dehydrogenase small subunit: SVTN_35660; xanthine dehydrogenase large subunit: SVTN_35655; xanthine dehydrogenase YagT iron-sulfur-binding subunit: SVTN_00285.
- Urate <=> 5-Hydroxyisourate. Urate + Oxygen + H2O <=> 5-Hydroxyisourate + Hydrogen peroxide (R02106, EC 1.7.3.3). Catalysed by urate oxidase: SVTN_13450, SVTN_30295.
- 5-Hydroxyisourate <=> 5-Hydroxy-2-oxo-4-ureido-2,5-dihydro-1H-imidazole-5-carboxylate. 5-Hydroxyisourate + H2O <=> 5-Hydroxy-2-oxo-4-ureido-2,5-dihydro-1H-imidazole-5-carboxylate (R06601, EC 3.5.2.17). Catalysed by 5-hydroxyisourate hydrolase: SVTN_30290.
- 5-Hydroxy-2-oxo-4-ureido-2,5-dihydro-1H-imidazole-5-carboxylate <=> (S)-Allantoin. 5-Hydroxy-2-oxo-4-ureido-2,5-dihydro-1H-imidazole-5-carboxylate <=> (S)-Allantoin + CO2 (R06604, EC 4.1.1.97). Catalysed by 2-oxo-4-hydroxy-4-carboxy-5-ureidoimidazoline decarboxylase: SVTN_30285.
- (S)-Allantoin <=> Allantoate. (S)-Allantoin + H2O <=> Allantoate (R02425, EC 3.5.2.5). Catalysed by allantoinase: SVTN_30425; allantoinase: SVTN_36110.
- Allantoate <=> (S)-Ureidoglycolate + Urea. Allantoate + H2O <=> (S)-Ureidoglycolate + Urea (R02422, EC 3.5.3.4). Catalysed by allantoicase: SVTN_13100, SVTN_30430.
- Urea <=> HCO3- + Ammonia. Urea + 2 H2O <=> HCO3- + 2 Ammonia (R13420, EC 3.5.1.5). Catalysed by urease subunit alpha: ureC (SVTN_05570), SVTN_26770, SVTN_34550; urease subunit beta: SVTN_05575; urease subunit gamma: ureA (SVTN_05580); urease subunit gamma/beta: SVTN_26765, SVTN_34545.
- Ammonia <=> L-Glutamine. ATP + L-Glutamate + Ammonia <=> ADP + Orthophosphate + L-Glutamine (R00253, EC 6.3.1.2). Catalysed by glutamine synthetase: SVTN_07480, SVTN_10700, SVTN_10760, SVTN_10955, SVTN_37415.
- 1,3,7-Trimethyluric acid <=> 3,6,8-Trimethylallantoin. 1,3,7-Trimethyluric acid + Oxygen + 2 H2O <=> 3,6,8-Trimethylallantoin + CO2 + Hydrogen peroxide (R07981, EC 1.7.3.3). Catalysed by urate oxidase: SVTN_13450, SVTN_30295.
- Acrylic acid <=> Acrylamide. Acrylic acid + Ammonia <=> Acrylamide + H2O (R05551, EC 3.5.1.4). Catalysed by amidase: SVTN_01330, SVTN_02210, SVTN_04210.
- O-Succinyl-L-homoserine + Hydrogen sulfide <=> L-Homocysteine + Succinate (R01288, EC 2.5.1.48). Catalysed by cystathionine gamma-synthase: SVTN_23970.
- Anthranilate <=> Anthraniloyl-CoA. ATP + Anthranilate + CoA <=> AMP + Diphosphate + Anthraniloyl-CoA (R00982, EC 6.2.1.32). Catalysed by 2-aminobenzoate-CoA ligase: SVTN_29055.
- Anthraniloyl-CoA <=> 2-Amino-5-oxocyclohex-1-enecarbonyl-CoA. Anthraniloyl-CoA + Oxygen + 2 NADH + 2 H+ <=> 2-Amino-5-oxocyclohex-1-enecarbonyl-CoA + H2O + 2 NAD+ (R03998, EC 1.14.13.40). Catalysed by anthraniloyl-CoA monooxygenase: SVTN_29015.
- Anthraniloyl-CoA <=> 2-Amino-5-oxocyclohex-1-enecarbonyl-CoA. Anthraniloyl-CoA + Oxygen + 2 NADPH + 2 H+ <=> 2-Amino-5-oxocyclohex-1-enecarbonyl-CoA + H2O + 2 NADP+ (R03999, EC 1.14.13.40). Catalysed by anthraniloyl-CoA monooxygenase: SVTN_29015.
- Thiosulfate <=> Sulfite. Thiosulfate + Cyanide ion <=> Sulfite + Thiocyanate (R01931, EC 2.8.1.1). Catalysed by thiosulfate/3-mercaptopyruvate sulfurtransferase: SVTN_20495, SVTN_28285, SVTN_36550.
- Carbamoyl phosphate <=> Ammonia + CO2. ATP + Ammonia + HCO3- <=> ADP + Carbamoyl phosphate + H2O (R00150, EC 2.7.2.2). Catalysed by carbamate kinase: SVTN_30865.
- D-Glucose 1-phosphate <=> UDP-glucose. UTP + D-Glucose 1-phosphate <=> Diphosphate + UDP-glucose (R00289, EC 2.7.7.9). Catalysed by UTP--glucose-1-phosphate uridylyltransferase: SVTN_15895.
- UDP-glucose <=> UDP-glucuronate. UDP-glucose + H2O + 2 NAD+ <=> UDP-glucuronate + 2 NADH + 2 H+ (R00286, EC 1.1.1.22). Catalysed by UDPglucose 6-dehydrogenase: SVTN_14885.
- O-Phospho-L-serine <=> L-Serine. O-Phospho-L-serine + H2O <=> L-Serine + Orthophosphate (R00582, EC 3.1.3.3). Catalysed by phosphoserine phosphatase: SVTN_08695, SVTN_19145.
- (R)-Lactate <=> Pyruvate. (R)-Lactate + NAD+ <=> Pyruvate + NADH + H+ (R00704, EC 1.1.1.28). Catalysed by D-lactate dehydrogenase: SVTN_10300.
- Ethanol <=> Acetaldehyde. Ethanol + NADP+ <=> Acetaldehyde + NADPH + H+ (R00746, EC 1.1.1.2). Catalysed by alcohol dehydrogenase (NADP+): SVTN_23935.
- Ethanol <=> Acetaldehyde. Ethanol + NAD+ <=> Acetaldehyde + NADH + H+ (R00754, EC 1.1.1.1). Catalysed by S-(hydroxymethyl)glutathione dehydrogenase / alcohol dehydrogenase: SVTN_08075, SVTN_11240, SVTN_37385; alcohol dehydrogenase, propanol-preferring: SVTN_36135.
- D-Fructose 1-phosphate <=> Glycerone phosphate. D-Fructose 1-phosphate <=> Glycerone phosphate + D-Glyceraldehyde (R02568, EC 4.1.2.13). Catalysed by fructose-bisphosphate aldolase, class II: SVTN_17685, SVTN_38360.
- D-Glucose 1-phosphate <=> alpha-D-Glucose. D-Glucose 1-phosphate + H2O <=> alpha-D-Glucose + Orthophosphate (R00947, EC 3.1.3.10). Catalysed by glucose-1-phosphatase: SVTN_01700, SVTN_30175.
- alpha-D-Glucose <=> beta-D-Glucose (R01602, EC 5.1.3.3). Catalysed by aldose 1-epimerase: SVTN_17695, SVTN_36790.
- D-Glucono-1,5-lactone <=> D-Gluconic acid. D-Glucono-1,5-lactone + H2O <=> D-Gluconic acid (R01519, EC 3.1.1.17). Catalysed by gluconolactonase: SVTN_35080.
- beta-D-Glucose <=> beta-D-Glucose 6-phosphate. ATP + beta-D-Glucose <=> ADP + beta-D-Glucose 6-phosphate (R01600, EC 2.7.1.2). Catalysed by glucokinase: SVTN_04935, SVTN_10335, SVTN_20910, SVTN_30500.
- beta-D-Glucose <=> beta-D-Glucose 6-phosphate. Polyphosphate + beta-D-Glucose <=> Polyphosphate + beta-D-Glucose 6-phosphate (R02187, EC 2.7.1.63). Catalysed by polyphosphate glucokinase: SVTN_24565.
- alpha-D-Glucose <=> alpha-D-Glucose 6-phosphate. ATP + alpha-D-Glucose <=> ADP + alpha-D-Glucose 6-phosphate (R01786, EC 2.7.1.2). Catalysed by glucokinase: SVTN_04935, SVTN_10335, SVTN_20910, SVTN_30500.
- alpha-D-Glucose <=> alpha-D-Glucose 6-phosphate. Polyphosphate + alpha-D-Glucose <=> Polyphosphate + alpha-D-Glucose 6-phosphate (R02189, EC 2.7.1.63). Catalysed by polyphosphate glucokinase: SVTN_24565.
- Butanal <=> Butanoyl-CoA. Butanal + CoA + NAD+ <=> Butanoyl-CoA + NADH + H+ (R01172, EC 1.2.1.10). Catalysed by acetaldehyde dehydrogenase: SVTN_35860.
- Butanoyl-CoA <=> Crotonoyl-CoA. Butanoyl-CoA + NADP+ <=> Crotonoyl-CoA + NADPH + H+ (R09738, EC 1.3.1.86). Catalysed by crotonyl-CoA reductase: SVTN_30770.
- myo-Inositol <=> 2,4,6/3,5-Pentahydroxycyclohexanone. myo-Inositol + NAD+ <=> 2,4,6/3,5-Pentahydroxycyclohexanone + NADH + H+ (R01183, EC 1.1.1.18). Catalysed by myo-inositol 2-dehydrogenase / D-chiro-inositol 1-dehydrogenase: SVTN_30475.
- 2,4,6/3,5-Pentahydroxycyclohexanone <=> 3D-3,5/4-Trihydroxycyclohexane-1,2-dione. 2,4,6/3,5-Pentahydroxycyclohexanone <=> 3D-3,5/4-Trihydroxycyclohexane-1,2-dione + H2O (R02782, EC 4.2.1.44). Catalysed by inosose dehydratase: SVTN_13535.
- 3D-3,5/4-Trihydroxycyclohexane-1,2-dione <=> 5-Deoxy-D-glucuronate. 3D-3,5/4-Trihydroxycyclohexane-1,2-dione + H2O <=> 5-Deoxy-D-glucuronate (R08603, EC 3.7.1.22). Catalysed by 3D-(3,5/4)-trihydroxycyclohexane-1,2-dione acylhydrolase (decyclizing): SVTN_13520.
- 5-Deoxy-D-glucuronate <=> 2-Deoxy-5-keto-D-gluconic acid (R08503, EC 5.3.1.30). Catalysed by 5-deoxy-glucuronate isomerase: SVTN_13525.
- 2-Deoxy-5-keto-D-gluconic acid <=> 2-Deoxy-5-keto-D-gluconic acid 6-phosphate. 2-Deoxy-5-keto-D-gluconic acid + ATP <=> 2-Deoxy-5-keto-D-gluconic acid 6-phosphate + ADP (R05661, EC 2.7.1.92). Catalysed by 5-dehydro-2-deoxygluconokinase: SVTN_13530.
- Benzoyl phosphate <=> Benzoate. Benzoyl phosphate + H2O <=> Benzoate + Orthophosphate (R01421, EC 3.6.1.7). Catalysed by acylphosphatase: SVTN_27095.
- Cholesterol <=> Cholest-4-en-3-one. Cholesterol + Oxygen <=> Cholest-4-en-3-one + Hydrogen peroxide (R01459, EC 1.1.3.6). Catalysed by cholesterol oxidase: SVTN_02500, SVTN_23245, SVTN_37225.
- Delta4-Dafachronic acid <=> (25S)-3-Oxocholest-4-en-26-oyl-CoA. ATP + Delta4-Dafachronic acid + CoA <=> AMP + Diphosphate + (25S)-3-Oxocholest-4-en-26-oyl-CoA (R10770, EC 6.2.1.42). Catalysed by 3-oxocholest-4-en-26-oate---CoA ligase: SVTN_02935.
- (25S)-3-Oxocholest-4-en-26-oyl-CoA <=> 3-Oxocholest-4,24-dien-26-oyl-CoA. (25S)-3-Oxocholest-4-en-26-oyl-CoA + Acceptor <=> 3-Oxocholest-4,24-dien-26-oyl-CoA + Reduced acceptor (R13463, EC 1.3.99.-). Catalysed by 3-oxocholest-4-en-26-oyl-CoA dehydrogenase alpha subunit: SVTN_03095, SVTN_19490; 3-oxocholest-4-en-26-oyl-CoA dehydrogenase beta subunit: SVTN_18610, SVTN_19500.
- (25R)-3-Oxocholest-4-en-26-oate <=> (25R)-3-Oxocholest-4-en-26-oyl-CoA. (25R)-3-Oxocholest-4-en-26-oate + ATP + CoA <=> (25R)-3-Oxocholest-4-en-26-oyl-CoA + AMP + Diphosphate (R13461, EC 6.2.1.42). Catalysed by 3-oxocholest-4-en-26-oate---CoA ligase: SVTN_02935.
- Pyridoxine <=> Pyridoxal. Pyridoxine + NADP+ <=> Pyridoxal + NADPH + H+ (R01708, EC 1.1.1.65). Catalysed by pyridoxine 4-dehydrogenase: SVTN_09780, SVTN_21030, SVTN_22085.
- Pyridoxamine <=> Pyridoxal. Pyridoxamine + H2O + Oxygen <=> Pyridoxal + Ammonia + Hydrogen peroxide (R01710, EC 1.4.3.5). Catalysed by pyridoxamine 5'-phosphate oxidase: SVTN_16255, SVTN_21830.
- Pyridoxine <=> Pyridoxal. Pyridoxine + Oxygen <=> Pyridoxal + Hydrogen peroxide (R01711, EC 1.4.3.5). Catalysed by pyridoxamine 5'-phosphate oxidase: SVTN_16255, SVTN_21830.
- L-Homoserine <=> O-Phospho-L-homoserine. ATP + L-Homoserine <=> ADP + O-Phospho-L-homoserine (R01771, EC 2.7.1.39). Catalysed by homoserine kinase: SVTN_25815.
- O-Phospho-L-homoserine <=> L-Threonine. O-Phospho-L-homoserine + H2O <=> L-Threonine + Orthophosphate (R01466, EC 4.2.3.1). Catalysed by threonine synthase: SVTN_20980, SVTN_24640, SVTN_25810.
- L-Threonine <=> Glycine. L-Threonine <=> Glycine + Acetaldehyde (R00751, EC 4.1.2.48). Catalysed by threonine aldolase: SVTN_04985.
- L-Homoserine <=> L-Aspartate 4-semialdehyde. L-Homoserine + NAD+ <=> L-Aspartate 4-semialdehyde + NADH + H+ (R01773, EC 1.1.1.3). Catalysed by homoserine dehydrogenase: SVTN_25805.
- L-Homoserine <=> L-Aspartate 4-semialdehyde. L-Homoserine + NADP+ <=> L-Aspartate 4-semialdehyde + NADPH + H+ (R01775, EC 1.1.1.3). Catalysed by homoserine dehydrogenase: SVTN_25805.
- Androstenedione <=> Androsta-1,4-diene-3,17-dione. Androstenedione + Acceptor <=> Androsta-1,4-diene-3,17-dione + Reduced acceptor (R09884, EC 1.3.99.4). Catalysed by 3-oxosteroid 1-dehydrogenase: SVTN_35930.
- Androsta-1,4-diene-3,17-dione <=> 9alpha-Hydroxyandrosta-1,4-diene-3,17-dione. Androsta-1,4-diene-3,17-dione + 2 Reduced ferredoxin + 2 H+ + Oxygen <=> 9alpha-Hydroxyandrosta-1,4-diene-3,17-dione + 2 Oxidized ferredoxin + H2O (R09860, EC 1.14.15.30). Catalysed by 3-ketosteroid 9alpha-monooxygenase subunit A: SVTN_35870; 3-ketosteroid 9alpha-monooxygenase subunit B: SVTN_35880.
- 3-Hydroxy-9,10-secoandrosta-1,3,5(10)-triene-9,17-dione <=> 3,4-Dihydroxy-9,10-secoandrosta-1,3,5(10)-triene-9,17-dione. 3-Hydroxy-9,10-secoandrosta-1,3,5(10)-triene-9,17-dione + Reduced FMN + Oxygen <=> 3,4-Dihydroxy-9,10-secoandrosta-1,3,5(10)-triene-9,17-dione + FMN + H2O (R09819, EC 1.14.14.12). Catalysed by 3-hydroxy-9,10-secoandrosta-1,3,5(10)-triene-9,17-dione monooxygenase: SVTN_35900, SVTN_35905.
- 3,4-Dihydroxy-9,10-secoandrosta-1,3,5(10)-triene-9,17-dione <=> 3-Hydroxy-5,9,17-trioxo-4,5:9,10-disecoandrosta-1(10),2-dien-4-oate. 3,4-Dihydroxy-9,10-secoandrosta-1,3,5(10)-triene-9,17-dione + Oxygen <=> 3-Hydroxy-5,9,17-trioxo-4,5:9,10-disecoandrosta-1(10),2-dien-4-oate (R04597, EC 1.13.11.25). Catalysed by 3,4-dihydroxy-9,10-secoandrosta-1,3,5(10)-triene-9,17-dione 4,5-dioxygenase: SVTN_35915.
- Links 3-Hydroxy-5,9,17-trioxo-4,5:9,10-disecoandrosta-1(10),2-dien-4-oate and 3-[(3aS,4S,7aS)-7a-Methyl-1,5-dioxo-octahydro-1H-inden-4-yl]propanoate. 3-Hydroxy-5,9,17-trioxo-4,5:9,10-disecoandrosta-1(10),2-dien-4-oate + H2O <=> 3-[(3aS,4S,7aS)-7a-Methyl-1,5-dioxo-octahydro-1H-inden-4-yl]propanoate + (2Z,4Z)-2-Hydroxyhexa-2,4-dienoate (R09883, EC 3.7.1.17). Catalysed by 4,5:9,10-diseco-3-hydroxy-5,9,17-trioxoandrosta-1(10),2-diene-4-oate hydrolase: SVTN_35910.
- 3-[(3aS,4S,7aS)-7a-Methyl-1,5-dioxo-octahydro-1H-inden-4-yl]propanoate <=> 3-[(3aS,4S,7aS)-7a-Methyl-1,5-dioxo-octahydro-1H-inden-4-yl]propanoyl-CoA. ATP + 3-[(3aS,4S,7aS)-7a-Methyl-1,5-dioxo-octahydro-1H-inden-4-yl]propanoate + CoA <=> AMP + Diphosphate + 3-[(3aS,4S,7aS)-7a-Methyl-1,5-dioxo-octahydro-1H-inden-4-yl]propanoyl-CoA (R10769, EC 6.2.1.41). Catalysed by HIP---CoA ligase: SVTN_16190, SVTN_35955.
- 3-[(3aS,4S,7aS)-7a-Methyl-1,5-dioxo-octahydro-1H-inden-4-yl]propanoyl-CoA <=> 3-[(3aS,4S,5R,7aS)-5-Hydroxy-7a-methyl-1-oxooctahydro-1H-inden-4-yl]propanoyl-CoA (R13475, EC 1.1.-.-). Catalysed by hydroxylacyl dehydrogenase: SVTN_35805.
- (S)-Lactate <=> Pyruvate. (S)-Lactate + NAD+ <=> Pyruvate + NADH + H+ (R00703, EC 1.1.1.27). Catalysed by L-lactate dehydrogenase: SVTN_39630.
- epsilon-Caprolactone <=> 6-Hydroxyhexanoic acid. epsilon-Caprolactone + H2O <=> 6-Hydroxyhexanoic acid (R03751, EC 3.1.1.17). Catalysed by gluconolactonase: SVTN_35080.
- 4-Hydroxyphenylacetate <=> 3,4-Dihydroxyphenylacetate. 4-Hydroxyphenylacetate + Oxygen + NADH + H+ <=> 3,4-Dihydroxyphenylacetate + NAD+ + H2O (R02698, EC 1.14.14.9). Catalysed by 4-hydroxyphenylacetate 3-monooxygenase: SVTN_26250.
- N-Succinyl-LL-2,6-diaminoheptanedioate <=> LL-2,6-Diaminoheptanedioate. N-Succinyl-LL-2,6-diaminoheptanedioate + H2O <=> Succinate + LL-2,6-Diaminoheptanedioate (R02734, EC 3.5.1.18). Catalysed by succinyl-diaminopimelate desuccinylase: SVTN_24870.
- LL-2,6-Diaminoheptanedioate <=> meso-2,6-Diaminoheptanedioate (R02735, EC 5.1.1.7). Catalysed by diaminopimelate epimerase: SVTN_28000.
- meso-2,6-Diaminoheptanedioate <=> L-Lysine. meso-2,6-Diaminoheptanedioate <=> L-Lysine + CO2 (R00451, EC 4.1.1.20). Catalysed by diaminopimelate decarboxylase: SVTN_15000, SVTN_25800.
- D-Fructose <=> D-Fructose 1-phosphate. Protein N(pi)-phospho-L-histidine + D-Fructose <=> Protein histidine + D-Fructose 1-phosphate (R03232, EC 2.7.1.202). Catalysed by fructose PTS system EIIBC or EIIC component: SVTN_36225.
- 2-Carboxy-2,5-dihydro-5-oxofuran-2-acetate <=> 3-Carboxy-cis,cis-muconate (R03307, EC 5.5.1.2). Catalysed by 3-carboxy-cis,cis-muconate cycloisomerase: SVTN_37095.
- 2-Carboxy-2,5-dihydro-5-oxofuran-2-acetate <=> 2-Oxo-2,3-dihydrofuran-5-acetate. 2-Carboxy-2,5-dihydro-5-oxofuran-2-acetate <=> 2-Oxo-2,3-dihydrofuran-5-acetate + CO2 (R03470, EC 4.1.1.44). Catalysed by 3-oxoadipate enol-lactonase / 4-carboxymuconolactone decarboxylase: SVTN_30530, SVTN_37100.
- D-Allose 6-phosphate <=> D-Allulose 6-phosphate (R09030, EC 5.3.1.6). Catalysed by ribose 5-phosphate isomerase B: SVTN_13005.
- 3-Hydroxy-3-(4-methylpent-3-en-1-yl)glutaryl-CoA <=> 7-Methyl-3-oxo-6-octenoyl-CoA. 3-Hydroxy-3-(4-methylpent-3-en-1-yl)glutaryl-CoA <=> 7-Methyl-3-oxo-6-octenoyl-CoA + Acetate (R08090, EC 4.1.3.4). Catalysed by hydroxymethylglutaryl-CoA lyase: SVTN_13730.
- 7-Methyl-3-oxo-6-octenoyl-CoA <=> 5-Methylhex-4-enoyl-CoA + Acetyl-CoA. 7-Methyl-3-oxo-6-octenoyl-CoA + CoA <=> 5-Methylhex-4-enoyl-CoA + Acetyl-CoA (R08091, EC 2.3.1.16). Catalysed by acetyl-CoA acyltransferase: SVTN_11580, SVTN_35815, SVTN_11275, SVTN_29160.
- (2E)-5-Methylhexa-2,4-dienoyl-CoA <=> 3-Hydroxy-5-methylhex-4-enoyl-CoA. (2E)-5-Methylhexa-2,4-dienoyl-CoA + H2O <=> 3-Hydroxy-5-methylhex-4-enoyl-CoA (R08093, EC 4.2.1.17). Catalysed by enoyl-CoA hydratase: SVTN_26345; 3-hydroxyacyl-CoA dehydrogenase / enoyl-CoA hydratase / 3-hydroxybutyryl-CoA epimerase: SVTN_31430.
- 3-Hydroxy-5-methylhex-4-enoyl-CoA <=> 5-Methyl-3-oxo-4-hexenoyl-CoA. 3-Hydroxy-5-methylhex-4-enoyl-CoA + NAD+ <=> 5-Methyl-3-oxo-4-hexenoyl-CoA + NADH + H+ (R08094, EC 1.1.1.35). Catalysed by 3-hydroxyacyl-CoA dehydrogenase / enoyl-CoA hydratase / 3-hydroxybutyryl-CoA epimerase: SVTN_31430.
- 5-Methyl-3-oxo-4-hexenoyl-CoA <=> 3-Methylcrotonyl-CoA. 5-Methyl-3-oxo-4-hexenoyl-CoA + CoA <=> 3-Methylcrotonyl-CoA + Acetyl-CoA (R08095, EC 2.3.1.16). Catalysed by acetyl-CoA acyltransferase: SVTN_11580, SVTN_35815, SVTN_11275, SVTN_29160.
- O-Phospho-L-serine <=> 3-Phosphonooxypyruvate. O-Phospho-L-serine + 2-Oxoglutarate <=> 3-Phosphonooxypyruvate + L-Glutamate (R04173, EC 2.6.1.52). Catalysed by phosphoserine aminotransferase: SVTN_21630.
- 2,3,4,5-Tetrahydrodipicolinate <=> (2S,4S)-4-Hydroxy-2,3,4,5-tetrahydrodipicolinate. 2,3,4,5-Tetrahydrodipicolinate + NAD+ + H2O <=> (2S,4S)-4-Hydroxy-2,3,4,5-tetrahydrodipicolinate + NADH + H+ (R04198, EC 1.17.1.8). Catalysed by 4-hydroxy-tetrahydrodipicolinate reductase: SVTN_27670.
- 2,3,4,5-Tetrahydrodipicolinate <=> (2S,4S)-4-Hydroxy-2,3,4,5-tetrahydrodipicolinate. 2,3,4,5-Tetrahydrodipicolinate + NADP+ + H2O <=> (2S,4S)-4-Hydroxy-2,3,4,5-tetrahydrodipicolinate + NADPH + H+ (R04199, EC 1.17.1.8). Catalysed by 4-hydroxy-tetrahydrodipicolinate reductase: SVTN_27670.
- 2,3,4,5-Tetrahydrodipicolinate <=> N-Succinyl-2-L-amino-6-oxoheptanedioate. Succinyl-CoA + 2,3,4,5-Tetrahydrodipicolinate + H2O <=> CoA + N-Succinyl-2-L-amino-6-oxoheptanedioate (R04365, EC 2.3.1.117). Catalysed by 2,3,4,5-tetrahydropyridine-2,6-dicarboxylate N-succinyltransferase: SVTN_09190.
- N-Succinyl-LL-2,6-diaminoheptanedioate <=> N-Succinyl-2-L-amino-6-oxoheptanedioate. N-Succinyl-LL-2,6-diaminoheptanedioate + 2-Oxoglutarate <=> N-Succinyl-2-L-amino-6-oxoheptanedioate + L-Glutamate (R04475, EC 2.6.1.17). Catalysed by acetylornithine/N-succinyldiaminopimelate aminotransferase: SVTN_07270; N-succinyldiaminopimelate aminotransferase: SVTN_17735.
- Chloroacetaldehyde <=> Chloroacetic acid. Chloroacetaldehyde + NAD+ + H2O <=> Chloroacetic acid + NADH + H+ (R05286, EC 1.2.1.3). Catalysed by aldehyde dehydrogenase (NAD+): SVTN_08080, SVTN_11435, SVTN_17010, SVTN_23795, SVTN_35995.
- trans-3-Chloro-2-propene-1-ol <=> trans-3-Chloroallyl aldehyde. trans-3-Chloro-2-propene-1-ol + NAD+ <=> trans-3-Chloroallyl aldehyde + NADH + H+ (R05233, EC 1.1.1.1). Catalysed by S-(hydroxymethyl)glutathione dehydrogenase / alcohol dehydrogenase: SVTN_08075, SVTN_11240, SVTN_37385; alcohol dehydrogenase, propanol-preferring: SVTN_36135.
- trans-3-Chloroallyl aldehyde <=> trans-3-Chloroacrylic acid. trans-3-Chloroallyl aldehyde + H2O <=> trans-3-Chloroacrylic acid + 2 H+ (R05237, EC 1.2.1.3). Catalysed by aldehyde dehydrogenase (NAD+): SVTN_08080, SVTN_11435, SVTN_17010, SVTN_23795, SVTN_35995.
- cis-3-Chloro-2-propene-1-ol <=> cis-3-Chloroallyl aldehyde. cis-3-Chloro-2-propene-1-ol + NAD+ <=> cis-3-Chloroallyl aldehyde + NADH + H+ (R05234, EC 1.1.1.1). Catalysed by S-(hydroxymethyl)glutathione dehydrogenase / alcohol dehydrogenase: SVTN_08075, SVTN_11240, SVTN_37385; alcohol dehydrogenase, propanol-preferring: SVTN_36135.
- cis-3-Chloroallyl aldehyde <=> cis-3-Chloroacrylic acid. cis-3-Chloroallyl aldehyde + H2O <=> cis-3-Chloroacrylic acid + 2 H+ (R05238, EC 1.2.1.3). Catalysed by aldehyde dehydrogenase (NAD+): SVTN_08080, SVTN_11435, SVTN_17010, SVTN_23795, SVTN_35995.
- Benzoylacetyl-CoA <=> Benzoyl-CoA. Benzoylacetyl-CoA + CoA <=> Benzoyl-CoA + Acetyl-CoA (R05506, EC 2.3.1.16). Catalysed by acetyl-CoA acyltransferase: SVTN_11580, SVTN_35815, SVTN_11275, SVTN_29160.
- 3-(3-Hydroxyphenyl)propanoic acid <=> 3-(2,3-Dihydroxyphenyl)propanoate. 3-(3-Hydroxyphenyl)propanoic acid + Oxygen + NADH + H+ <=> 3-(2,3-Dihydroxyphenyl)propanoate + H2O + NAD+ (R06786, EC 1.14.13.127). Catalysed by 3-(3-hydroxy-phenyl)propionate hydroxylase: SVTN_27840, SVTN_37810.
- Phenylpropanoate <=> cis-3-(Carboxy-ethyl)-3,5-cyclo-hexadiene-1,2-diol. Phenylpropanoate + Oxygen + NADH + H+ <=> cis-3-(Carboxy-ethyl)-3,5-cyclo-hexadiene-1,2-diol + NAD+ (R06782, EC 1.14.12.19). Catalysed by 3-phenylpropionate/trans-cinnamate dioxygenase ferredoxin reductase component: SVTN_10235, SVTN_12215; 3-phenylpropionate/trans-cinnamate dioxygenase ferredoxin component: SVTN_09230, SVTN_36975.
- 1-Hydroxymethylnaphthalene <=> 1-Naphthaldehyde. 1-Hydroxymethylnaphthalene + NAD+ <=> 1-Naphthaldehyde + NADH + H+ (R06917, EC 1.1.1.1). Catalysed by S-(hydroxymethyl)glutathione dehydrogenase / alcohol dehydrogenase: SVTN_08075, SVTN_11240, SVTN_37385; alcohol dehydrogenase, propanol-preferring: SVTN_36135.
- (2-Naphthyl)methanol <=> 2-Naphthaldehyde. (2-Naphthyl)methanol + NAD+ <=> 2-Naphthaldehyde + NADH + H+ (R06927, EC 1.1.1.1). Catalysed by S-(hydroxymethyl)glutathione dehydrogenase / alcohol dehydrogenase: SVTN_08075, SVTN_11240, SVTN_37385; alcohol dehydrogenase, propanol-preferring: SVTN_36135.
- 2-Phenylacetamide <=> Phenylacetic acid. 2-Phenylacetamide + H2O <=> Phenylacetic acid + Ammonia (R02540, EC 3.5.1.4). Catalysed by amidase: SVTN_01330, SVTN_02210, SVTN_04210.
- Phenylacetonitrile <=> Phenylacetic acid. Phenylacetonitrile + 2 H2O <=> Phenylacetic acid + Ammonia (R07855, EC 3.5.5.1). Catalysed by nitrilase: SVTN_02610.
- Thiobenzamide <=> Thiobenzamide S-oxide. Thiobenzamide + Oxygen + NADPH + H+ <=> Thiobenzamide S-oxide + NADP+ + H2O (R07836, EC 1.14.13.-). Catalysed by monooxygenase: SVTN_30140.
- Thiobenzamide S-oxide <=> Thiobenzamide S,S-dioxide. Thiobenzamide S-oxide + NADPH + H+ + Oxygen <=> Thiobenzamide S,S-dioxide + NADP+ + H2O (R07837, EC 1.14.13.-). Catalysed by monooxygenase: SVTN_30140.
- Benzonitrile <=> Benzoate. Benzonitrile + 2 H2O <=> Benzoate + Ammonia (R05591, EC 3.5.5.1). Catalysed by nitrilase: SVTN_02610.
- Benzamide <=> Benzoate. Benzamide + H2O <=> Benzoate + Ammonia (R05590, EC 3.5.1.4). Catalysed by amidase: SVTN_01330, SVTN_02210, SVTN_04210.
- Trinitrotoluene <=> 4-Hydroxylamino-2,6-dinitrotoluene. Trinitrotoluene + 2 NADPH + 2 H+ <=> 4-Hydroxylamino-2,6-dinitrotoluene + 2 NADP+ + H2O (R08014, EC 1.-.-.-). Catalysed by N-ethylmaleimide reductase: SVTN_01365, SVTN_09005, SVTN_28485.
- 2,4-Diamino-6-nitrotoluene <=> 2,4-Diamino-6-hydroxylaminotoluene (R08034, EC 1.12.99.6). Catalysed by hydrogenase large subunit: SVTN_00645; hydrogenase small subunit: SVTN_00650.
- Trinitrotoluene <=> 4-Hydroxylamino-2,6-dinitrotoluene. Trinitrotoluene + 2 NADH + 2 H+ <=> 4-Hydroxylamino-2,6-dinitrotoluene + 2 NAD+ + H2O (R08017, EC 1.-.-.-). Catalysed by N-ethylmaleimide reductase: SVTN_01365, SVTN_09005, SVTN_28485.
- Trinitrotoluene <=> 2-Hydroxylamino-4,6-dinitrotoluene. Trinitrotoluene + 2 NADH + 2 H+ <=> 2-Hydroxylamino-4,6-dinitrotoluene + 2 NAD+ + H2O (R08042, EC 1.-.-.-). Catalysed by N-ethylmaleimide reductase: SVTN_01365, SVTN_09005, SVTN_28485.
- L-Fucose <=> L-Fucono-1,5-lactone. L-Fucose + NAD+ <=> L-Fucono-1,5-lactone + NADH + H+ (R08926, EC 1.1.1.122). Catalysed by D-threo-aldose 1-dehydrogenase: SVTN_17910, SVTN_28455, SVTN_37155.
- L-Fucono-1,5-lactone <=> L-Fuconate. L-Fucono-1,5-lactone + H2O <=> L-Fuconate (R10689, EC 3.1.1.120). Catalysed by L-fucono-1,5-lactonase: SVTN_37180.
- L-Fuconate <=> 2-Dehydro-3-deoxy-L-fuconate. L-Fuconate <=> 2-Dehydro-3-deoxy-L-fuconate + H2O (R03688, EC 4.2.1.68). Catalysed by L-fuconate dehydratase: SVTN_37145.
- 1D-chiro-Inositol <=> 1-Keto-D-chiro-inositol. 1D-chiro-Inositol + NAD+ <=> 1-Keto-D-chiro-inositol + NADH + H+ (R09951, EC 1.1.1.369). Catalysed by myo-inositol 2-dehydrogenase / D-chiro-inositol 1-dehydrogenase: SVTN_30475.
- Methanesulfonic acid <=> Sulfite. Methanesulfonic acid + Reduced FMN + Oxygen <=> FMN + Sulfite + H2O + Formaldehyde (R10206, EC 1.14.14.34, 1.14.14.5). Catalysed by FMN reductase: SVTN_18155; alkanesulfonate monooxygenase: SVTN_03215, SVTN_05395, SVTN_31335.
- 2-Aminoethylphosphonate <=> Phosphonoacetaldehyde. 2-Aminoethylphosphonate + Oxygen + H2O <=> Phosphonoacetaldehyde + Ammonia + Hydrogen peroxide (R13389, EC 1.5.3.27). Catalysed by 2-(methylaminoethyl)phosphonate oxidase: SVTN_14030, SVTN_38855.
- 3,24-Dioxocholest-4-en-26-oyl-CoA <=> 3-Oxochol-4-en-24-oyl-CoA. 3,24-Dioxocholest-4-en-26-oyl-CoA + CoA <=> 3-Oxochol-4-en-24-oyl-CoA + Propanoyl-CoA (R13467, EC 2.3.1.16). Catalysed by acetyl-CoA acyltransferase: SVTN_11580, SVTN_35815, SVTN_11275, SVTN_29160.
- (22S)-Hydroxy-3-oxochol-4-en-24-oyl-CoA <=> 3,22-Dioxochol-4-en-24-oyl-CoA. (22S)-Hydroxy-3-oxochol-4-en-24-oyl-CoA + NAD+ <=> 3,22-Dioxochol-4-en-24-oyl-CoA + NADH + H+ (R13470, EC 1.1.1.-). Catalysed by (22S)-hydroxy-3-oxochol-4-en-24-oyl-CoA dehydrogenase: fabG (SVTN_11235).
- 3,22-Dioxochol-4-en-24-oyl-CoA <=> 3-Oxopregnene-20-carboxyl-CoA. 3,22-Dioxochol-4-en-24-oyl-CoA + CoA <=> 3-Oxopregnene-20-carboxyl-CoA + Acetyl-CoA (R13471, EC 2.3.1.16). Catalysed by acetyl-CoA acyltransferase: SVTN_11580, SVTN_35815, SVTN_11275, SVTN_29160.
- 3-Oxo-4,17-pregnadiene-20-carboxyl-CoA <=> 17-Hydroxy-3-oxo-4-pregnene-20-carboxyl-CoA. 3-Oxo-4,17-pregnadiene-20-carboxyl-CoA + H2O <=> 17-Hydroxy-3-oxo-4-pregnene-20-carboxyl-CoA (R13473, EC 4.2.1.-). Catalysed by 3-oxo-4,17-pregnadiene-20-carboxyl-CoA hydratase alpha subunit: SVTN_19495; 3-oxo-4,17-pregnadiene-20-carboxyl-CoA hydratase beta subunit: SVTN_19505.
- 17-Hydroxy-3-oxo-4-pregnene-20-carboxyl-CoA <=> Androstenedione. 17-Hydroxy-3-oxo-4-pregnene-20-carboxyl-CoA <=> Androstenedione + Propanoyl-CoA (R13474, EC 4.1.3.-). Catalysed by 17-hydroxy-3-oxo-4-pregnene-20-carboxyl-CoA lyase: SVTN_19510.
- (2E)-3-[(3aS,4S,5R,7aS)-5-Hydroxy-7a-methyl-1-oxooctahydro-1H-inden-4-yl]prop-2-enoyl-CoA <=> 3-[(3aS,4S,5R,7aS)-5-Hydroxy-7a-methyl-1-oxooctahydro-1H-inden-4-yl]-3-hydroxypropanoyl-CoA. (2E)-3-[(3aS,4S,5R,7aS)-5-Hydroxy-7a-methyl-1-oxooctahydro-1H-inden-4-yl]prop-2-enoyl-CoA + H2O <=> 3-[(3aS,4S,5R,7aS)-5-Hydroxy-7a-methyl-1-oxooctahydro-1H-inden-4-yl]-3-hydroxypropanoyl-CoA (R13477, EC 4.2.1.-). Catalysed by enoyl-CoA hydratase: SVTN_07980, SVTN_30180, SVTN_35195.
- 3-[(3aS,4S,5R,7aS)-5-Hydroxy-7a-methyl-1-oxooctahydro-1H-inden-4-yl]-3-oxopropanoyl-CoA <=> (3aS,4S,5R,7aS)-5-Hydroxy-7a-methyl-1-oxooctahydro-1H-indene-4-carboxyl-CoA + Acetyl-CoA. 3-[(3aS,4S,5R,7aS)-5-Hydroxy-7a-methyl-1-oxooctahydro-1H-inden-4-yl]-3-oxopropanoyl-CoA + CoA <=> (3aS,4S,5R,7aS)-5-Hydroxy-7a-methyl-1-oxooctahydro-1H-indene-4-carboxyl-CoA + Acetyl-CoA (R13479, EC 2.3.1.16). Catalysed by acetyl-CoA acyltransferase: SVTN_11580, SVTN_35815, SVTN_11275, SVTN_29160.
- (3aS,4S,5R,7aS)-5-Hydroxy-7a-methyl-1-oxooctahydro-1H-indene-4-carboxyl-CoA <=> (7aS)-7a-Methyl-1,5-dioxo-2,3,5,6,7,7a-hexahydro-1H-indene-4-carboxyl-CoA (R13480). Catalysed by hydroxylacyl dehydrogenase: SVTN_35805; acyl-CoA dehydrogenase: SVTN_35825.
- (3R)-2-(2-carboxyethyl)-3-methyl-6-oxocyclohex-1-ene-1-carboxyl-CoA <=> 9-Carboxy-6-methyl-3,7-dioxononanoyl-CoA. (3R)-2-(2-carboxyethyl)-3-methyl-6-oxocyclohex-1-ene-1-carboxyl-CoA + H2O <=> 9-Carboxy-6-methyl-3,7-dioxononanoyl-CoA (R13482, EC 4.1.-.-). Catalysed by COCHEA-CoA hydrolase alpha subunit: SVTN_35835; COCHEA-CoA hydrolase beta subunit: SVTN_35830.
- 9-Carboxy-6-methyl-3,7-dioxononanoyl-CoA <=> 7-Carboxy-4-methyl-5-oxoheptanoyl-CoA. 9-Carboxy-6-methyl-3,7-dioxononanoyl-CoA + CoA <=> 7-Carboxy-4-methyl-5-oxoheptanoyl-CoA + Acetyl-CoA (R13483, EC 2.3.1.16). Catalysed by acetyl-CoA acyltransferase: SVTN_11580, SVTN_35815, SVTN_11275, SVTN_29160.

Other genes on the map:
- SVTN_27955: alpha-methylacyl-CoA racemase [K01796; EC 5.1.99.4]
- SVTN_31415: carnitine dehydratase [K01796; EC 5.1.99.4]
- SVTN_11245: 3-alpha,7-alpha, 12-alpha-trihydroxy-5-beta-cholest-24-enoyl-CoA hydratase [K28218; EC 4.2.1.-]
- SVTN_35925: 3-alpha,7-alpha, 12-alpha-trihydroxy-5-beta-cholest-24-enoyl-CoA hydratase [K28218; EC 4.2.1.-]
- SVTN_35800: acyl-CoA dehydrogenase [K28222; EC 1.3.99.-]
- SVTN_35850: short-chain dehydrogenase [K28225; EC 1.1.-.-]
- SVTN_35840: enoyl-CoA hydratase [K28227; EC 4.1.-.-]
- SVTN_35790: acyl-CoA dehydrogenase [K28230; EC 1.3.99.-]
- SVTN_35785: acyl-CoA dehydrogenase [K28231; EC 1.3.99.-]
- SVTN_35795: enoyl-CoA hydratase [K28232; EC 4.2.1.-]

Modules complete in this genome:
- Ectoine biosynthesis, aspartate => ectoine (M00033)
- Pentose phosphate pathway (Pentose phosphate cycle) (M00004)
- Pentose phosphate pathway, oxidative phase, glucose-6P => ribulose-5P (M00006)
- Pentose phosphate pathway, non-oxidative phase, fructose-6P => ribose-5P (M00007)
- Assimilatory sulfate reduction, sulfate => H2S (M00176)
- Phosphate acetyltransferase-acetate kinase pathway, acetyl-CoA => acetate (M00579)
- CAM (Crassulacean acid metabolism), dark (M00168)
